One subsystem of EMBL GEMs Coprococcus comes ATCC 27758, a genome-scale metabolic model of Coprococcus comes ATCC 27758: 3 reactions and 1 gene.
The model file names no subsystems; reactions are grouped by the subsystem or pathway that their identifiers have in BiGG, VMH, KEGG or MetaCyc, so a group may be only a fragment of its pathway.

1. Acetyl CoA C acyltransferase  decanoyl CoA, EC 2.3.1.16
   Acetyl-CoA + Decanoyl CoA <-> 3-Oxododecanoyl-CoA + CoA  (cytosol)

2. Acyl CoA dehydrogenase  2 methylbutnoyl CoA, EC 1.3.99.2
   O2 + 2 2-Methylbutanoyl-CoA -> 2 H2O + 2 Trans-2-Methylbut-2-enoyl-CoA  (cytosol)
   Genes: NQ556_RS04505 [WP_008371917_1]

3. Acyl CoA dehydrogenase  decanoyl CoA, EC 1.1.1, 1.3.99.3
   NAD+ + Decanoyl CoA <-> Trans-Dec-2-enoyl-CoA + H+ + NADH  (cytosol)
   Genes: NQ556_RS04505 [WP_008371917_1]

Subsystem: Lipids